# Cardiolipin Biosynthesis CL(a-13:0/i-13:0/i-18:0/i-13:0)[rac] (PW588454)

Organism: Bos taurus
Category: Metabolic
Propagated by homology from PW387238

## Description
Cardiolipin (CL) is an important component of the inner mitochondrial membrane where it constitutes about 20% of the total lipid composition. It is essential for the optimal function of numerous enzymes that are involved in mitochondrial energy metabolism (Wikipedia). Cardiolipin biosynthesis occurs mainly in the mitochondria, but there also exists an alternative synthesis route for CDP-diacylglycerol that takes place in the endoplasmic reticulum. This second route may supplement this pathway. All membrane-localized enzymes are coloured dark green in the image. First, dihydroxyacetone phosphate (or glycerone phosphate) from glycolysis is used by the cytosolic enzyme glycerol-3-phosphate dehydrogenase [NAD(+)] to synthesize sn-glycerol 3-phosphate. Second, the mitochondrial outer membrane enzyme glycerol-3-phosphate acyltransferase esterifies an acyl-group to the sn-1 position of sn-glycerol 3-phosphate to form 1-acyl-sn-glycerol 3-phosphate (lysophosphatidic acid or LPA). Third, the enzyme 1-acyl-sn-glycerol-3-phosphate acyltransferase converts LPA into phosphatidic acid (PA or 1,2-diacyl-sn-glycerol 3-phosphate) by esterifying an acyl-group to the sn-2 position of the glycerol backbone. PA is then transferred to the inner mitochondrial membrane to continue cardiolipin synthesis. Fourth, magnesium-dependent phosphatidate cytidylyltransferase catalyzes the conversion of PA into CDP-diacylglycerol. Fifth, CDP-diacylglycerol--glycerol-3-phosphate 3-phosphatidyltransferase synthesizes phosphatidylglycerophosphate (PGP). Sixth, phosphatidylglycerophosphatase and protein-tyrosine phosphatase dephosphorylates PGP to form phosphatidylglycerol (PG). Last, cardiolipin synthase catalyzes the synthesis of cardiolipin by transferring a phosphatidyl group from a second CDP-diacylglycerol to PG. It requires a divalent metal cation cofactor.

## Reactions among these elements
1. Dihydroxyacetone phosphate + NADH => Glycerol 3-phosphate + NAD; catalyst: Glycerol-3-phosphate dehydrogenase [NAD(+)], cytoplasmic (GPD1)
2. Anteisotridecanoyl-CoA + Glycerol 3-phosphate => Coenzyme A + LysoPA(a-13:0/0:0); catalyst: Glycerol-3-phosphate acyltransferase
3. LysoPA(a-13:0/0:0) + Isotridecanoyl-CoA => PA(a-13:0/i-13:0) + Coenzyme A; catalyst: 1-Acyl-sn-glycerol-3-phosphate acyltransferase epsilon
4. Cytidine triphosphate + PA(a-13:0/i-13:0) => Pyrophosphate + CDP-DG(a-13:0/i-13:0); catalyst: Phosphatidate cytidylyltransferase 2
5. CDP-DG(a-13:0/i-13:0) + Glycerol 3-phosphate => PGP(a-13:0/i-13:0) + Cytidine monophosphate; catalyst: CDP-diacylglycerol--glycerol-3-phosphate 3-phosphatidyltransferase, mitochondrial

## Proteins
Glycerol-3-phosphate dehydrogenase [NAD(+)], cytoplasmic (GPD1, Q5EA88); Glycerol-3-phosphate dehydrogenase [NAD(+)], cytoplasmic (GPD1, Q2HJE6); Phosphatidate cytidylyltransferase 2 (CDS2, A0JNC1); CDP-diacylglycerol--glycerol-3-phosphate 3-phosphatidyltransferase, mitochondrial (PGS1, Q2KJ28); Glycerol-3-phosphate acyltransferase; 1-Acyl-sn-glycerol-3-phosphate acyltransferase epsilon; Phosphatidylglycerophosphatase and protein-tyrosine phosphatase 1; Cardiolipin synthase

## Genes in the diagram
GPAM, AGPAT4, PTPMT1, CRLS1

## Metabolites
Anteisotridecanoyl-CoA; CDP-DG(a-13:0/i-13:0); CDP-DG(i-18:0/i-13:0); Coenzyme A; Cytidine monophosphate; Cytidine triphosphate; Dihydroxyacetone phosphate; Glycerol 3-phosphate; Hydrogen Ion; Isotridecanoyl-CoA; LysoPA(a-13:0/0:0); NAD; NADH; PA(a-13:0/i-13:0); PG(16:0/16:0); PGP(a-13:0/i-13:0); Phosphate; Pyrophosphate; Water